2-Oxocarboxylic acid metabolism - Luteimonas chenhongjianii
KEGG pathway lum01210
Organism: Luteimonas chenhongjianii (Prokaryotes > Bacteria > other Gammaproteobacteria > Luteimonas)
Projected from a reference pathway through KEGG orthologs, so not all of it need apply to this organism.
Only part of this genome's gene assignments is listed here.
Class: Pathway map

## Citrate cycle, first carbon oxidation, oxaloacetate => 2-oxoglutarate (module M00010, complete in this genome)
Step 1: Oxaloacetate + Acetyl-CoA => Citrate. Citrate + CoA <=> Acetyl-CoA + H2O + Oxaloacetate (R00351, EC 2.3.3.1, 2.3.3.5). Catalysed by citrate synthase: gltA (CNR27_05500), CNR27_06370; 2-methylcitrate synthase: CNR27_06385.
Step 2: Citrate => Isocitrate. Citrate <=> cis-Aconitate + H2O (R01325, EC 4.2.1.3). Catalysed by aconitate hydratase 2 / 2-methylisocitrate dehydratase: CNR27_09515; aconitate hydratase A / 2-methylisocitrate dehydratase: acnA (CNR27_09500). Then: Isocitrate <=> cis-Aconitate + H2O (R01900, EC 4.2.1.3). Catalysed by aconitate hydratase 2 / 2-methylisocitrate dehydratase: CNR27_09515; aconitate hydratase A / 2-methylisocitrate dehydratase: acnA. Alternatively: Citrate <=> Isocitrate (R01324, EC 4.2.1.3). Catalysed by aconitate hydratase 2 / 2-methylisocitrate dehydratase: CNR27_09515; aconitate hydratase A / 2-methylisocitrate dehydratase: acnA.
Step 3: Isocitrate => 2-Oxoglutarate. Isocitrate + NADP+ <=> Oxalosuccinate + NADPH + H+ (R01899, EC 1.1.1.42). Catalysed by isocitrate dehydrogenase: CNR27_02360. Then: Oxalosuccinate <=> 2-Oxoglutarate + CO2 (R00268, EC 1.1.1.42). Catalysed by isocitrate dehydrogenase: CNR27_02360. Alternatively: Isocitrate + NADP+ <=> 2-Oxoglutarate + CO2 + NADPH + H+ (R00267, EC 1.1.1.42). Catalysed by isocitrate dehydrogenase: CNR27_02360. Alternatively: Isocitrate + NAD+ <=> 2-Oxoglutarate + CO2 + NADH + H+ (R00709, EC 1.1.1.41). Catalysed by isocitrate dehydrogenase (NAD+): CNR27_11400.

## Leucine biosynthesis, 2-oxoisovalerate => 2-oxoisocaproate (module M00432, complete in this genome)
Step 1: 3-Methyl-2-oxobutanoic acid + Acetyl-CoA => alpha-Isopropylmalate. alpha-Isopropylmalate + CoA <=> Acetyl-CoA + 3-Methyl-2-oxobutanoic acid + H2O (R01213, EC 2.3.3.13). Catalysed by 2-isopropylmalate synthase: CNR27_01080.
Step 2: alpha-Isopropylmalate => (2R,3S)-3-Isopropylmalate. alpha-Isopropylmalate <=> 2-Isopropylmaleate + H2O (R03968, EC 4.2.1.33). Catalysed by 3-isopropylmalate/(R)-2-methylmalate dehydratase large subunit: leuC (CNR27_01085); 3-isopropylmalate/(R)-2-methylmalate dehydratase small subunit: leuD (CNR27_01090). Then: (2R,3S)-3-Isopropylmalate <=> 2-Isopropylmaleate + H2O (R04001, EC 4.2.1.33). Catalysed by 3-isopropylmalate/(R)-2-methylmalate dehydratase large subunit: leuC; 3-isopropylmalate/(R)-2-methylmalate dehydratase small subunit: leuD.
Step 3: (2R,3S)-3-Isopropylmalate => 4-Methyl-2-oxopentanoate. (2R,3S)-3-Isopropylmalate + NAD+ <=> (2S)-2-Isopropyl-3-oxosuccinate + NADH + H+ (R04426, EC 1.1.1.85). Catalysed by 3-isopropylmalate dehydrogenase: leuB (CNR27_01095). Then: 4-Methyl-2-oxopentanoate + CO2 <=> (2S)-2-Isopropyl-3-oxosuccinate (R01652). Non-enzymatic.

## Ornithine biosynthesis, glutamate => ornithine (module M00028, complete in this genome)
Step 1: L-Glutamate => N-Acetyl-L-glutamate. Acetyl-CoA + L-Glutamate <=> CoA + N-Acetyl-L-glutamate (R00259, EC 2.3.1.1). Catalysed by bifunctional N-acetylglutamate synthase/kinase: CNR27_08015.
Step 2: N-Acetyl-L-glutamate => N-Acetyl-L-glutamate 5-phosphate. ATP + N-Acetyl-L-glutamate <=> ADP + N-Acetyl-L-glutamate 5-phosphate (R02649, EC 2.7.2.8). Catalysed by bifunctional N-acetylglutamate synthase/kinase: CNR27_08015.
Step 3: N-Acetyl-L-glutamate 5-phosphate => N-Acetyl-L-glutamate 5-semialdehyde. Reaction R03443.
Step 4: N-Acetyl-L-glutamate 5-semialdehyde => N-Acetylornithine. N-Acetylornithine + 2-Oxoglutarate <=> N-Acetyl-L-glutamate 5-semialdehyde + L-Glutamate (R02283, EC 2.6.1.11). Catalysed by acetylornithine/N-succinyldiaminopimelate aminotransferase: CNR27_01525.
Step 5: N-Acetylornithine => L-Ornithine. Reaction R00669 or R02282.

## Isoleucine biosynthesis, pyruvate => 2-oxobutanoate (module M00535, partly present)
Step 1: Pyruvate => (R)-2-Methylmalate. Reaction R07399.
Step 2: (R)-2-Methylmalate => 2-Methylmaleate. (R)-2-Methylmalate <=> 2-Methylmaleate + H2O (R03896, EC 4.2.1.35). Catalysed by 3-isopropylmalate/(R)-2-methylmalate dehydratase large subunit: leuC; 3-isopropylmalate/(R)-2-methylmalate dehydratase small subunit: leuD.
Step 3: 2-Methylmaleate => D-erythro-3-Methylmalate. 2-Methylmaleate + H2O <=> D-erythro-3-Methylmalate (R03898, EC 4.2.1.35). Catalysed by 3-isopropylmalate/(R)-2-methylmalate dehydratase large subunit: leuC; 3-isopropylmalate/(R)-2-methylmalate dehydratase small subunit: leuD.
Step 4: D-erythro-3-Methylmalate => 2-Oxobutanoate. 2-Oxobutanoate + CO2 + NADH + H+ <=> D-erythro-3-Methylmalate + NAD+ (R00994, EC 1.1.1.85). Catalysed by 3-isopropylmalate dehydrogenase: leuB.

## Further reactions
  (R)-2,3-Dihydroxy-3-methylbutanoate => 3-Methyl-2-oxobutanoic acid. (R)-2,3-Dihydroxy-3-methylbutanoate <=> 3-Methyl-2-oxobutanoic acid + H2O (R04441, EC 4.2.1.9). Catalysed by dihydroxy-acid dehydratase: CNR27_01100.
  (R)-2,3-Dihydroxy-3-methylpentanoate => (S)-3-Methyl-2-oxopentanoic acid. (R)-2,3-Dihydroxy-3-methylpentanoate <=> (S)-3-Methyl-2-oxopentanoic acid + H2O (R05070, EC 4.2.1.9). Catalysed by dihydroxy-acid dehydratase: CNR27_01100.
  4-Phospho-L-aspartate => L-Aspartate 4-semialdehyde. L-Aspartate 4-semialdehyde + Orthophosphate + NADP+ <=> 4-Phospho-L-aspartate + NADPH + H+ (R02291, EC 1.2.1.11). Catalysed by aspartate-semialdehyde dehydrogenase: CNR27_06950.
  2-Oxoglutarate <=> L-Glutamate. L-Alanine + 2-Oxoglutarate <=> Pyruvate + L-Glutamate (R00258, EC 2.6.1.2). Catalysed by alanine-synthesizing transaminase: CNR27_03770.
  Links 2-Oxoglutarate + L-Phenylalanine and L-Glutamate + Phenylpyruvate. L-Phenylalanine + 2-Oxoglutarate <=> Phenylpyruvate + L-Glutamate (R00694, EC 2.6.1.1). Catalysed by aspartate aminotransferase: CNR27_06355.
  Links 2-Oxoglutarate + L-Tyrosine and L-Glutamate + 3-(4-Hydroxyphenyl)pyruvate. L-Tyrosine + 2-Oxoglutarate <=> 3-(4-Hydroxyphenyl)pyruvate + L-Glutamate (R00734, EC 2.6.1.1). Catalysed by aspartate aminotransferase: CNR27_06355.
  2-Oxoglutarate => Succinyl-CoA. 2-Oxoglutarate + CoA + NAD+ <=> Succinyl-CoA + CO2 + NADH + H+ (R08549, EC 1.2.1.105). Catalysed by 2-oxoglutarate dehydrogenase E1 component: CNR27_10155; dihydrolipoyl dehydrogenase: lpdA (CNR27_00505), lpdA (CNR27_10145); 2-oxoglutarate dehydrogenase E2 component (dihydrolipoamide succinyltransferase): sucB (CNR27_10150).
  2-Oxoadipate => Glutaryl-CoA. 2-Oxoadipate + CoA + NAD+ <=> Glutaryl-CoA + CO2 + NADH + H+ (R01933, EC 1.2.1.-). Catalysed by dihydrolipoyl dehydrogenase: lpdA; 2-oxoglutarate dehydrogenase E2 component (dihydrolipoamide succinyltransferase): sucB.
  Pyruvate => Acetyl-CoA. Pyruvate + CoA + NAD+ <=> Acetyl-CoA + CO2 + NADH + H+ (R00209, EC 1.2.1.104). Catalysed by pyruvate dehydrogenase E1 component: aceE (CNR27_03805); dihydrolipoyl dehydrogenase: lpdA; pyruvate dehydrogenase E2 component (dihydrolipoyllysine-residue acetyltransferase): aceF (CNR27_00515).
  3-Methyl-2-oxobutanoic acid => 2-Methylpropanoyl-CoA. 3-Methyl-2-oxobutanoic acid + CoA + NAD+ <=> 2-Methylpropanoyl-CoA + CO2 + NADH + H+ (R01210, EC 1.2.1.25). Catalysed by 2-oxoisovalerate dehydrogenase E1 component subunit alpha: pdhA (CNR27_00020); 2-oxoisovalerate dehydrogenase E1 component subunit beta: CNR27_00025; dihydrolipoyl dehydrogenase: lpdA.
  (S)-3-Methyl-2-oxopentanoic acid => (S)-2-Methylbutanoyl-CoA. (S)-3-Methyl-2-oxopentanoic acid + CoA + NAD+ <=> (S)-2-Methylbutanoyl-CoA + CO2 + NADH + H+ (R03171, EC 1.2.1.25). Catalysed by 2-oxoisovalerate dehydrogenase E1 component subunit alpha: pdhA; 2-oxoisovalerate dehydrogenase E1 component subunit beta: CNR27_00025; dihydrolipoyl dehydrogenase: lpdA.
  Oxaloacetate <=> L-Aspartate. L-Aspartate + 2-Oxoglutarate <=> Oxaloacetate + L-Glutamate (R00355, EC 2.6.1.1). Catalysed by aspartate aminotransferase: CNR27_06355.
  alpha-Isopropylmalate => (2R,3S)-3-Isopropylmalate. (2R,3S)-3-Isopropylmalate <=> alpha-Isopropylmalate (R10170, EC 4.2.1.33). Catalysed by 3-isopropylmalate/(R)-2-methylmalate dehydratase large subunit: leuC; 3-isopropylmalate/(R)-2-methylmalate dehydratase small subunit: leuD.
  (2R,3S)-3-Isopropylmalate => 4-Methyl-2-oxopentanoate. (2R,3S)-3-Isopropylmalate + NAD+ <=> 4-Methyl-2-oxopentanoate + CO2 + NADH + H+ (R10052, EC 1.1.1.85). Catalysed by 3-isopropylmalate dehydrogenase: leuB.
  4-Methyl-2-oxopentanoate => 3-Methylbutanoyl-CoA. 4-Methyl-2-oxopentanoate + CoA + NAD+ <=> 3-Methylbutanoyl-CoA + CO2 + NADH + H+ (R01651, EC 1.2.1.25). Catalysed by 2-oxoisovalerate dehydrogenase E1 component subunit alpha: pdhA; 2-oxoisovalerate dehydrogenase E1 component subunit beta: CNR27_00025; dihydrolipoyl dehydrogenase: lpdA.
  2-(2'-Methylthio)ethylmalic acid <=> 3-(2'-Methylthio)ethylmalic acid (R08620, EC 4.2.1.170). Catalysed by 3-isopropylmalate/(R)-2-methylmalate dehydratase large subunit: leuC.
  2-(3'-Methylthio)propylmalic acid <=> 3-(3'-Methylthio)propylmalic acid (R08624, EC 4.2.1.170). Catalysed by 3-isopropylmalate/(R)-2-methylmalate dehydratase large subunit: leuC.
  2-(4'-Methylthio)butylmalic acid <=> 3-(4'-Methylthio)butylmalic acid (R08628, EC 4.2.1.170). Catalysed by 3-isopropylmalate/(R)-2-methylmalate dehydratase large subunit: leuC.
  2-(5'-Methylthio)pentylmalic acid <=> 3-(5'-Methylthio)pentylmalic acid (R08634, EC 4.2.1.170). Catalysed by 3-isopropylmalate/(R)-2-methylmalate dehydratase large subunit: leuC.
  2-(6'-Methylthio)hexylmalic acid <=> 3-(6'-Methylthio)hexylmalic acid (R08641, EC 4.2.1.170). Catalysed by 3-isopropylmalate/(R)-2-methylmalate dehydratase large subunit: leuC.
  2-(7'-Methylthio)heptylmalic acid <=> 3-(7'-Methylthio)heptylmalic acid (R08645, EC 4.2.1.170). Catalysed by 3-isopropylmalate/(R)-2-methylmalate dehydratase large subunit: leuC.

## Modules complete in this genome
  Valine/isoleucine biosynthesis, pyruvate => valine / 2-oxobutanoate => isoleucine (M00019)
  Ornithine biosynthesis, glutamate => ornithine (M00028)
  Citrate cycle, first carbon oxidation, oxaloacetate => 2-oxoglutarate (M00010)
  Citrate cycle, second carbon oxidation, 2-oxoglutarate => oxaloacetate (M00011)
  Leucine biosynthesis, 2-oxoisovalerate => 2-oxoisocaproate (M00432)
  Pyruvate oxidation, pyruvate => acetyl-CoA (M00307)
